AGORA2 Salmonella enterica subsp enterica serovar Enteritidis str CDC 2010K 1747: Pyrimidine synthesis
Organism: Salmonella enterica subsp enterica serovar Enteritidis str CDC 2010K 1747
23 reactions and 17 genes.

1. Carbamoyl-Phosphate Synthase (Glutamine-Hydrolysing), EC 6.3.5.5
   2 ATP + L-glutamine + Water + Bicarbonate => 2 ADP + Carbamoyl phosphate + L-glutamate + 2 proton + hydrogenphosphate  (cytosol)
   Genes: 885387.3.802_1.peg or 885387.3.803_4.peg

2. aspartate carbamoyltransferase, EC 2.1.3.2
   L-aspartate + Carbamoyl phosphate => N-Carbamoyl-L-aspartate + proton + hydrogenphosphate  (cytosol)
   Genes: 885387.3.3944_5.peg

3. Dihydroorotase, EC 3.5.2.3
   (S)-dihydroorotate + Water <=> N-Carbamoyl-L-aspartate + proton  (cytosol)
   Genes: 885387.3.3071_6.peg

4. CTP Synthase (Glutamine), EC 6.3.4.2
   ATP + L-glutamine + Water + UTP => ADP + CTP + L-glutamate + 2 proton + hydrogenphosphate  (cytosol)
   Genes: 885387.3.4337_19.peg

5. dihydoorotic acid dehydrogenase (quinone8), EC 1.3.5.2
   (S)-dihydroorotate + Ubiquinone-8 => Orotate + Ubiquinol-8  (cytosol)
   Genes: 885387.3.2043_12.peg

6. Orotidine-5-phosphate pyrophosphate phosphoribosyltransferase, EC 2.4.2.10
   Orotate + 5-Phospho-alpha-D-ribose 1-diphosphate => Orotidine 5-phosphate + Diphosphate  (cytosol)
   Genes: 885387.3.1590_13.peg

7. Orotidine-5-Phosphate Decarboxylase, EC 4.1.1.23
   proton + Orotidine 5-phosphate => Carbon dioxide + UMP  (cytosol)
   Genes: 885387.3.2473_14.peg

8. dihydroorotic acid (menaquinone-8), EC 1.3.5.2
   (S)-dihydroorotate + Menaquinone 8 => Menaquinol 8 + Orotate  (cytosol)
   Genes: 885387.3.2043_12.peg

9. Uridine Kinase (ATP:Uridine), EC 2.7.1.213, 2.7.1.48
   ATP + Uridine => ADP + proton + UMP  (cytosol)
   Genes: SEEE1747_RS28745

10. cytidine kinase (dCTP:Cytidine), EC 2.7.1.48
   Cytidine + dCTP => CMP + dCDP + proton  (cytosol)
   Genes: SEEE1747_RS28745

11. cytidine kinase (dUTP:Cytidine), EC 2.7.1.48
   Cytidine + dUTP => CMP + dUDP + proton  (cytosol)
   Genes: SEEE1747_RS28745

12. cytidine kinase (dATP:Cytidine), EC 2.7.1.48
   Cytidine + dATP => CMP + dADP + proton  (cytosol)
   Genes: SEEE1747_RS28745

13. cytidine kinase (dGTP:Cytidine), EC 2.7.1.48
   Cytidine + dGTP => CMP + dGDP + proton  (cytosol)
   Genes: SEEE1747_RS28745

14. cytidine kinase (dTTP:Cytidine), EC 2.7.1.48
   Cytidine + dTTP => CMP + dTDP + proton  (cytosol)
   Genes: SEEE1747_RS28745

15. uridine kinase (GTP:Uridine), EC 2.7.1.48
   GTP + Uridine => GDP + proton + UMP  (cytosol)
   Genes: SEEE1747_RS28745

16. uridine kinase (ITP:Uridine), EC 2.7.1.48
   ITP(3-) + Uridine => proton + IDP(3-) + UMP  (cytosol)
   Genes: SEEE1747_RS28745

17. uridine kinase (UTP:Uridine), EC 2.7.1.48
   Uridine + UTP => proton + UDP + UMP  (cytosol)
   Genes: SEEE1747_RS28745

18. uridine kinase (dCTP:Uridine), EC 2.7.1.48
   dCTP + Uridine => dCDP + proton + UMP  (cytosol)
   Genes: SEEE1747_RS28745

19. uridine kinase (dUTP:Uridine), EC 2.7.1.48
   dUTP + Uridine => dUDP + proton + UMP  (cytosol)
   Genes: SEEE1747_RS28745

20. uridine kinase (dATP:Uridine), EC 2.7.1.48
   dATP + Uridine => dADP + proton + UMP  (cytosol)
   Genes: SEEE1747_RS28745

21. uridine kinase (dGTP:Uridine), EC 2.7.1.48
   dGTP + Uridine => dGDP + proton + UMP  (cytosol)
   Genes: SEEE1747_RS28745

22. uridine kinase (dTTP:Uridine), EC 2.7.1.48
   dTTP + Uridine => dTDP + proton + UMP  (cytosol)
   Genes: SEEE1747_RS28745

23. yUMP synthetase, EC 4.2.1.70
   alpha-D-Ribose 5-phosphate + uracil <=> Water + Pseudouridine 5-phosphate  (cytosol)
   Genes: (SEEE1747_RS45985 and SEEE1747_RS32155) or (SEEE1747_RS27785 and SEEE1747_RS29220 and SEEE1747_RS35630 and SEEE1747_RS40695 and SEEE1747_RS38370 and SEEE1747_RS38115)

Genes: 885387.3.3944_5.peg, 885387.3.802_1.peg, 885387.3.803_4.peg, 885387.3.4337_19.peg, 885387.3.2043_12.peg, 885387.3.3071_6.peg, 885387.3.2473_14.peg, 885387.3.1590_13.peg, SEEE1747_RS28745, SEEE1747_RS45985, SEEE1747_RS32155, SEEE1747_RS27785, SEEE1747_RS29220, SEEE1747_RS35630, SEEE1747_RS40695, SEEE1747_RS38370, SEEE1747_RS38115